One subsystem of SRR9205980.asm1 (Gibbons-Lab/2021_microbiome_course_data), a genome-scale metabolic model of an organism or community that the file does not name: 14 reactions and 15 genes.
The model file names no subsystems; reactions are grouped by the subsystem or pathway that their identifiers have in BiGG, VMH, KEGG or MetaCyc, so a group may be only a fragment of its pathway.

1. 4-hydroxy-L-threonine aldolase
   4-Hydroxy-L-threonine <-> Glycolaldehyde + Glycine  (cytosol)

2. Glycine hydroxymethyltransferase, reversible, EC 2.1.2.1
   L-Serine + 5,6,7,8-Tetrahydrofolate <-> Glycine + H2O + 5,10-Methylenetetrahydrofolate  (cytosol)
   Genes: k141_47_58

3. Glycine C-acetyltransferase, EC 2.3.1.29, 2.3.1.37
   Acetyl-CoA + Glycine <-> L-2-Amino-3-oxobutanoate + Coenzyme A  (cytosol)
   Genes: k141_43_236

4. (S)-alpha-hydroxyglutarate dehydrogenase, EC 1.1.1.272, 1.1.1.399
   (S)-2-Hydroxyglutarate + Nicotinamide adenine dinucleotide <-> 2-Oxoglutarate + H+ + Nicotinamide adenine dinucleotide - reduced  (cytosol)
   Genes: k141_1_149

5. D-serine dehydrogenase
   Nicotinamide adenine dinucleotide phosphate + D-Serine <-> 2-Aminomalonate semialdehyde + H+ + Nicotinamide adenine dinucleotide phosphate - reduced  (cytosol)
   Genes: k141_58_90

6. L-serine dehydrogenase, EC 1.1.1.276
   Nicotinamide adenine dinucleotide phosphate + L-Serine <-> 2-Aminomalonate semialdehyde + H+ + Nicotinamide adenine dinucleotide phosphate - reduced  (cytosol)
   Genes: k141_58_90

7. Homoserine dehydrogenase  NADH   irreversible, EC 1.1.1.3
   L-Aspartate 4-semialdehyde + H+ + Nicotinamide adenine dinucleotide - reduced -> L-Homoserine + Nicotinamide adenine dinucleotide  (cytosol)
   Genes: k141_63_128

8. Phosphoglycerate dehydrogenase, EC 1.1.1.95
   3-Phospho-D-glycerate + Nicotinamide adenine dinucleotide -> 3-Phosphohydroxypyruvate + H+ + Nicotinamide adenine dinucleotide - reduced  (cytosol)
   Genes: k141_1_149 or k141_37_55 or k141_63_117 or k141_63_159

9. Phosphoserine transaminase, EC 2.6.1.52
   3-Phosphohydroxypyruvate + L-Glutamate -> 2-Oxoglutarate + O-Phospho-L-serine  (cytosol)
   Genes: k141_63_160

10. Phosphoserine phosphatase (L-serine), EC 3.1.3.3
   H2O + O-Phospho-L-serine -> Phosphate + L-Serine  (cytosol)
   Genes: k141_63_218

11. L-serine deaminase, EC 4.3.1.15, 4.3.1.17, 4.3.1.19
   L-Serine -> Ammonium + Pyruvate  (cytosol)
   Genes: k141_1_126 or k141_48_434

12. Phospho-L-serine phosphatase (periplasmic), EC 3.1.3.3
   H2O + O-Phospho-L-serine -> Phosphate + L-Serine  (periplasm)
   Genes: k141_18_29

13. D-serine deaminase, EC 4.3.1.18
   D-Serine -> Ammonium + Pyruvate  (cytosol)
   Genes: k141_1_126

14. L-threonine dehydrogenase, EC 1.1.1.103
   Nicotinamide adenine dinucleotide + L-Threonine -> L-2-Amino-3-oxobutanoate + H+ + Nicotinamide adenine dinucleotide - reduced  (cytosol)
   Genes: k141_43_94 or k141_48_245

Genes: k141_1_149, k141_58_90, k141_47_58, k141_43_236, k141_63_128, k141_37_55, k141_63_117, k141_63_159, k141_63_160, k141_63_218, k141_18_29, k141_1_126, k141_48_434, k141_43_94, k141_48_245

Subsystem: Glycine and Serine Metabolism